# Terpenoid backbone biosynthesis - Staphylococcus aureus subsp. aureus ST228/18341 (MRSA)
KEGG pathway saux00900
Organism: Staphylococcus aureus subsp. aureus ST228/18341 (MRSA) (Prokaryotes > Bacteria > Bacilli > Staphylococcus)
Projected from a reference pathway through KEGG orthologs, so not all of it need apply to this organism.
Class: Metabolism > Metabolism of terpenoids and polyketides

## C10-C20 isoprenoid biosynthesis, bacteria (module M00364, complete in this genome)
1. Dimethylallyl diphosphate + Isopentenyl diphosphate => Geranyl diphosphate. Dimethylallyl diphosphate + Isopentenyl diphosphate <=> Diphosphate + Geranyl diphosphate (R01658, EC 2.5.1.1). Catalysed by geranylgeranyl diphosphate synthase, type II: ispA (SAI6T6_1011040).
2. Geranyl diphosphate + Isopentenyl diphosphate => trans,trans-Farnesyl diphosphate. Geranyl diphosphate + Isopentenyl diphosphate <=> Diphosphate + trans,trans-Farnesyl diphosphate (R02003, EC 2.5.1.10). Catalysed by geranylgeranyl diphosphate synthase, type II: ispA.
3. trans,trans-Farnesyl diphosphate + Isopentenyl diphosphate => Geranylgeranyl diphosphate. trans,trans-Farnesyl diphosphate + Isopentenyl diphosphate <=> Diphosphate + Geranylgeranyl diphosphate (R02061, EC 2.5.1.29). Catalysed by geranylgeranyl diphosphate synthase, type II: ispA.

## C5 isoprenoid biosynthesis, mevalonate pathway (module M00095, partly present)
1. Acetyl-CoA <=> Acetoacetyl-CoA. 2 Acetyl-CoA <=> CoA + Acetoacetyl-CoA (R00238, EC 2.3.1.9). Catalysed by acetyl-CoA C-acetyltransferase: SAI6T6_1002720, SAI6T6_1004430.
2. Acetoacetyl-CoA + Acetyl-CoA => (S)-3-Hydroxy-3-methylglutaryl-CoA. (S)-3-Hydroxy-3-methylglutaryl-CoA + CoA <=> Acetyl-CoA + H2O + Acetoacetyl-CoA (R01978, EC 2.3.3.10). Catalysed by hydroxymethylglutaryl-CoA synthase: mvaS (SAI6T6_1018890).
3. (S)-3-Hydroxy-3-methylglutaryl-CoA => (R)-Mevalonate. Reaction R02082. No gene is listed for this step.
4. (R)-Mevalonate => (R)-5-Phosphomevalonate. ATP + (R)-Mevalonate <=> ADP + (R)-5-Phosphomevalonate (R02245, EC 2.7.1.36). Catalysed by mevalonate kinase: mvaK1 (SAI6T6_1004520).
5. (R)-5-Phosphomevalonate => (R)-5-Diphosphomevalonate. ATP + (R)-5-Phosphomevalonate <=> ADP + (R)-5-Diphosphomevalonate (R03245, EC 2.7.4.2). Catalysed by phosphomevalonate kinase: mvaK2 (SAI6T6_1004540).
6. (R)-5-Diphosphomevalonate => Isopentenyl diphosphate. ATP + (R)-5-Diphosphomevalonate <=> ADP + Orthophosphate + Isopentenyl diphosphate + CO2 (R01121, EC 4.1.1.33). Catalysed by diphosphomevalonate decarboxylase: mvaD (SAI6T6_1004530).
7. Isopentenyl diphosphate <=> Dimethylallyl diphosphate (R01123, EC 5.3.3.2). Catalysed by isopentenyl-diphosphate Delta-isomerase: fni (SAI6T6_1017320).

## Further reactions
(S)-3-Hydroxy-3-methylglutaryl-CoA <=> (R)-Mevalonate. (R)-Mevalonate + CoA + 2 NAD+ <=> (S)-3-Hydroxy-3-methylglutaryl-CoA + 2 NADH + 2 H+ (R02081, EC 1.1.1.88). Catalysed by hydroxymethylglutaryl-CoA reductase: SAI6T6_1018880.
4-(Cytidine 5'-diphospho)-2-C-methyl-D-erythritol => 2-Phospho-4-(cytidine 5'-diphospho)-2-C-methyl-D-erythritol. 4-(Cytidine 5'-diphospho)-2-C-methyl-D-erythritol + ATP <=> 2-Phospho-4-(cytidine 5'-diphospho)-2-C-methyl-D-erythritol + ADP (R05634, EC 2.7.1.148). Catalysed by 4-diphosphocytidyl-2-C-methyl-D-erythritol kinase: ispE (SAI6T6_1003670).
trans,trans-Farnesyl diphosphate => di-trans,poly-cis-Undecaprenyl diphosphate. trans,trans-Farnesyl diphosphate + 8 Isopentenyl diphosphate <=> di-trans,poly-cis-Undecaprenyl diphosphate + 8 Diphosphate (R06447, EC 2.5.1.31). Catalysed by undecaprenyl diphosphate synthase: uppS (SAI6T6_1009010).
trans,trans-Farnesyl diphosphate => all-trans-Heptaprenyl diphosphate. trans,trans-Farnesyl diphosphate + 4 Isopentenyl diphosphate <=> all-trans-Heptaprenyl diphosphate + 4 Diphosphate (R09247, EC 2.5.1.30). Catalysed by heptaprenyl diphosphate synthase component 1: SAI6T6_1010620; heptaprenyl diphosphate synthase component 2: gerCC (SAI6T6_1010600).

## Modules complete in this genome
C10-C20 isoprenoid biosynthesis, bacteria (M00364)
